Path2Models BMID000000141991: Aflatoxin biosynthesis
Organism: Bacillus cereus (strain B4264)
1 reaction and 6 genes.
The model assigns no subsystems; reactions are grouped by the KEGG pathway of their KEGG reaction, so a group may be only a fragment of its pathway. Arrows are two-way because the pipeline did not curate directions.

1. Acetyl-CoA:carbon-dioxide ligase (ADP-forming), EC 6.4.1.2
   H(+) + malonyl-CoA(5-) + ADP + phosphate <-> acetyl-CoA(4-) + ATP + bicarbonate  (intracellular)
   Genes: BCB4264_A2512 or BCB4264_A2513 or BCB4264_A4294 or BCB4264_A4295 or BCB4264_A4710 or BCB4264_A4711
   KEGG R00742

Genes: BCB4264_A2512, BCB4264_A2513, BCB4264_A4294, BCB4264_A4295, BCB4264_A4710, BCB4264_A4711